Pathway: Metabolic pathways - Ruania halotolerans (part 3 of 6)
KEGG pathway rhal01100
Organism: Ruania halotolerans (Prokaryotes > Bacteria > Actinomycetota > Ruania)
Derived from the reference map by orthology, which does not show that the pathway is active here.

Riboflavin biosynthesis, plants and bacteria, GTP => riboflavin/FMN/FAD (module M00125, partly present)
Step 8: Riboflavin <=> FMN. ATP + Riboflavin <=> ADP + FMN (R00549, EC 2.7.1.26). Catalysed by riboflavin kinase / FMN adenylyltransferase: LQF10_11935.
Step 9: FMN <=> FAD. ATP + FMN <=> Diphosphate + FAD (R00161, EC 2.7.7.2). Catalysed by riboflavin kinase / FMN adenylyltransferase: LQF10_11935.

Gluconeogenesis, oxaloacetate => fructose-6P (module M00003, partly present)
Step 1: Oxaloacetate <=> Phosphoenolpyruvate. GTP + Oxaloacetate <=> GDP + Phosphoenolpyruvate + CO2 (R00431, EC 4.1.1.32). Catalysed by phosphoenolpyruvate carboxykinase (GTP): LQF10_10905. Alternatively: ITP + Oxaloacetate <=> IDP + Phosphoenolpyruvate + CO2 (R00726, EC 4.1.1.32). Catalysed by phosphoenolpyruvate carboxykinase (GTP): LQF10_10905.
Step 2: Phosphoenolpyruvate <=> 2-Phospho-D-glycerate. Reaction R00658 (eno), as in step 5 of module M00002.
Step 3: 2-Phospho-D-glycerate <=> 3-Phospho-D-glycerate. Reaction R01518 (LQF10_03460), as in step 4 of module M00002.
Step 4: 3-Phospho-D-glycerate <=> 3-Phospho-D-glyceroyl phosphate. Reaction R01512 (LQF10_08590), as in step 3 of module M00002.
Step 5: 3-Phospho-D-glyceroyl phosphate <=> D-Glyceraldehyde 3-phosphate. Reaction R01061 (gap), as in step 2 of module M00002.
Step 6: D-Glyceraldehyde 3-phosphate <=> Glycerone phosphate. Reaction R01015 (tpiA), as in step 1 of module M00002.
Step 7: Glycerone phosphate + D-Glyceraldehyde 3-phosphate <=> D-Fructose 1,6-bisphosphate. Reaction R01068 (LQF10_07915, LQF10_11020, fbaA), as in step 5 of module M00165.
Step 8: D-Fructose 1,6-bisphosphate <=> D-Fructose 6-phosphate. Reaction R00762. No gene is listed for this step.

Heme biosynthesis, bacteria, glutamyl-tRNA => coproporphyrin III => heme (module M00926, partly present)
Step 1: L-Glutamyl-tRNA(Glu) <=> (S)-4-Amino-5-oxopentanoate. Reaction R04109 (LQF10_06645), as in step 1 of module M00846.
Step 2: (S)-4-Amino-5-oxopentanoate <=> 5-Aminolevulinate. Reaction R02272 (hemL), as in step 2 of module M00846.
Step 3: 5-Aminolevulinate <=> Porphobilinogen. Reaction R00036 (hemB), as in step 3 of module M00846.
Step 4: Porphobilinogen <=> Hydroxymethylbilane. Reaction R00084 (hemC), as in step 4 of module M00846.
Step 5: Hydroxymethylbilane <=> Uroporphyrinogen III. Reaction R03165 (LQF10_12520), as in step 5 of module M00846.
Step 6: Uroporphyrinogen III <=> Coproporphyrinogen III. Reaction R03197 (hemE), as in step 7 of module M00121.
Step 7: Coproporphyrinogen III <=> Coproporphyrin III. Coproporphyrinogen III + 3 Oxygen <=> Coproporphyrin III + 3 Hydrogen peroxide (R04178, EC 1.3.3.15). Catalysed by protoporphyrinogen/coproporphyrinogen III oxidase: LQF10_06675.
Step 8: Coproporphyrin III <=> Fe-coproporphyrin III. Fe-coproporphyrin III + 2 H+ <=> Coproporphyrin III + Fe2+ (R11329, EC 4.99.1.9). Catalysed by protoporphyrin/coproporphyrin ferrochelatase: LQF10_06685.
Step 9: Fe-coproporphyrin III <=> Heme. Reaction R11522. No gene is listed for this step.

Menaquinone biosynthesis, chorismate (+ polyprenyl-PP) => menaquinol (module M00116, partly present)
Step 1: Chorismate <=> Isochorismate (R01717, EC 5.4.4.2). Catalysed by menaquinone-specific isochorismate synthase: LQF10_15445.
Step 2: Isochorismate <=> 2-Succinyl-5-enolpyruvyl-6-hydroxy-3-cyclohexene-1-carboxylate. Isochorismate + 2-Oxoglutarate <=> 2-Succinyl-5-enolpyruvyl-6-hydroxy-3-cyclohexene-1-carboxylate + CO2 (R08165, EC 2.2.1.9). Catalysed by 2-succinyl-5-enolpyruvyl-6-hydroxy-3-cyclohexene-1-carboxylate synthase: menD (LQF10_15455).
Step 3: 2-Succinyl-5-enolpyruvyl-6-hydroxy-3-cyclohexene-1-carboxylate <=> (1R,6R)-6-Hydroxy-2-succinylcyclohexa-2,4-diene-1-carboxylate. Reaction R08166. No gene is listed for this step.
Step 4: (1R,6R)-6-Hydroxy-2-succinylcyclohexa-2,4-diene-1-carboxylate <=> 2-Succinylbenzoate. 2-Succinylbenzoate + H2O <=> (1R,6R)-6-Hydroxy-2-succinylcyclohexa-2,4-diene-1-carboxylate (R04031, EC 4.2.1.113). Catalysed by o-succinylbenzoate synthase: LQF10_15460.
Step 5: 2-Succinylbenzoate <=> 2-Succinylbenzoyl-CoA. ATP + 2-Succinylbenzoate + CoA <=> AMP + Diphosphate + 2-Succinylbenzoyl-CoA (R04030, EC 6.2.1.26). Catalysed by o-succinylbenzoate---CoA ligase: LQF10_15495.
Step 6: 2-Succinylbenzoyl-CoA <=> 1,4-Dihydroxy-2-naphthoyl-CoA. 2-Succinylbenzoyl-CoA <=> 1,4-Dihydroxy-2-naphthoyl-CoA + H2O (R07263, EC 4.1.3.36). Catalysed by naphthoate synthase: LQF10_15475.
Step 7: 1,4-Dihydroxy-2-naphthoyl-CoA <=> 1,4-Dihydroxy-2-naphthoate. Reaction R07262. No gene is listed for this step.
Step 8: 1,4-Dihydroxy-2-naphthoate + all-trans-Polyprenyl diphosphate <=> Demethylmenaquinol. all-trans-Polyprenyl diphosphate + 1,4-Dihydroxy-2-naphthoate <=> Demethylmenaquinol + Diphosphate + CO2 (R10757, EC 2.5.1.74). Catalysed by 1,4-dihydroxy-2-naphthoate polyprenyltransferase: LQF10_15500.
Step 9: Demethylmenaquinol <=> Menaquinol. Demethylmenaquinol + S-Adenosyl-L-methionine <=> Menaquinol + S-Adenosyl-L-homocysteine (R09736, EC 2.1.1.163). Catalysed by demethylmenaquinone methyltransferase / 2-methoxy-6-polyprenyl-1,4-benzoquinol methylase: LQF10_15440.

Shikimate pathway, phosphoenolpyruvate + erythrose-4P => chorismate (module M00022, partly present)
Step 1: Phosphoenolpyruvate + D-Erythrose 4-phosphate <=> 2-Dehydro-3-deoxy-D-arabino-heptonate 7-phosphate. Phosphoenolpyruvate + D-Erythrose 4-phosphate + H2O <=> 2-Dehydro-3-deoxy-D-arabino-heptonate 7-phosphate + Orthophosphate (R01826, EC 2.5.1.54). Catalysed by 3-deoxy-7-phosphoheptulonate synthase: LQF10_03110, LQF10_10025.
Step 2: 2-Dehydro-3-deoxy-D-arabino-heptonate 7-phosphate <=> 3-Dehydroquinate. 2-Dehydro-3-deoxy-D-arabino-heptonate 7-phosphate <=> 3-Dehydroquinate + Orthophosphate (R03083, EC 4.2.3.4). Catalysed by 3-dehydroquinate synthase: aroB (LQF10_09560).
Step 3: 3-Dehydroquinate <=> 3-Dehydroshikimate. 3-Dehydroquinate <=> 3-Dehydroshikimate + H2O (R03084, EC 4.2.1.10). Catalysed by 3-dehydroquinate dehydratase II: LQF10_09555.
Step 4: 3-Dehydroshikimate <=> Shikimate. Reaction R02413. No gene is listed for this step.
Step 5: Shikimate <=> Shikimate 3-phosphate. ATP + Shikimate <=> ADP + Shikimate 3-phosphate (R02412, EC 2.7.1.71). Catalysed by shikimate kinase: LQF10_09565.
Step 6: Shikimate 3-phosphate <=> 5-O-(1-Carboxyvinyl)-3-phosphoshikimate. Phosphoenolpyruvate + Shikimate 3-phosphate <=> Orthophosphate + 5-O-(1-Carboxyvinyl)-3-phosphoshikimate (R03460, EC 2.5.1.19). Catalysed by 3-phosphoshikimate 1-carboxyvinyltransferase: aroA (LQF10_05845).
Step 7: 5-O-(1-Carboxyvinyl)-3-phosphoshikimate <=> Chorismate. 5-O-(1-Carboxyvinyl)-3-phosphoshikimate <=> Chorismate + Orthophosphate (R01714, EC 4.2.3.5). Catalysed by chorismate synthase: aroC (LQF10_09570).

Tryptophan biosynthesis, chorismate => tryptophan (module M00023, partly present)
Step 1: Chorismate <=> Anthranilate. Chorismate + Ammonia <=> Anthranilate + Pyruvate + H2O (R00985, EC 4.1.3.27). Catalysed by anthranilate synthase component I: LQF10_08330. Alternatively: Chorismate + L-Glutamine <=> Anthranilate + Pyruvate + L-Glutamate (R00986, EC 4.1.3.27). Catalysed by anthranilate synthase component I: LQF10_08330.
Step 2: Anthranilate <=> N-(5-Phospho-D-ribosyl)anthranilate. N-(5-Phospho-D-ribosyl)anthranilate + Diphosphate <=> Anthranilate + 5-Phospho-alpha-D-ribose 1-diphosphate (R01073, EC 2.4.2.18). Catalysed by anthranilate phosphoribosyltransferase: trpD (LQF10_10055).
Step 3: N-(5-Phospho-D-ribosyl)anthranilate <=> 1-(2-Carboxyphenylamino)-1-deoxy-D-ribulose 5-phosphate (R03509, EC 5.3.1.24). Catalysed by phosphoribosyl isomerase A: priA.
Step 4: 1-(2-Carboxyphenylamino)-1-deoxy-D-ribulose 5-phosphate <=> Indoleglycerol phosphate. 1-(2-Carboxyphenylamino)-1-deoxy-D-ribulose 5-phosphate <=> Indoleglycerol phosphate + CO2 + H2O (R03508, EC 4.1.1.48). Catalysed by indole-3-glycerol phosphate synthase: trpC (LQF10_08355).
Step 5: Indoleglycerol phosphate <=> L-Tryptophan. L-Serine + Indoleglycerol phosphate <=> L-Tryptophan + D-Glyceraldehyde 3-phosphate + H2O (R02722, EC 4.2.1.20). Catalysed by tryptophan synthase alpha chain: trpA (LQF10_08365); tryptophan synthase beta chain: trpB (LQF10_08360).

De novo pyrimidine biosynthesis, glutamine (+ PRPP) => UMP (module M00051, partly present)
Step 1: L-Glutamine <=> Carbamoyl phosphate. 2 ATP + L-Glutamine + HCO3- + H2O <=> 2 ADP + Orthophosphate + L-Glutamate + Carbamoyl phosphate (R00575, EC 6.3.5.5). Catalysed by carbamoyl-phosphate synthase large subunit: carB (LQF10_09500); carbamoyl-phosphate synthase small subunit: carA (LQF10_09505).
Step 2: Carbamoyl phosphate <=> N-Carbamoyl-L-aspartate. Carbamoyl phosphate + L-Aspartate <=> Orthophosphate + N-Carbamoyl-L-aspartate (R01397, EC 2.1.3.2). Catalysed by aspartate carbamoyltransferase catalytic subunit: LQF10_09515.
Step 3: N-Carbamoyl-L-aspartate <=> (S)-Dihydroorotate. (S)-Dihydroorotate + H2O <=> N-Carbamoyl-L-aspartate (R01993, EC 3.5.2.3). Catalysed by dihydroorotase: LQF10_09510.
Step 4: (S)-Dihydroorotate <=> Orotate. (S)-Dihydroorotate + Quinone <=> Orotate + Hydroquinone (R01868, EC 1.3.5.2). Catalysed by dihydroorotate dehydrogenase: LQF10_10130.
Step 5: Orotate + 5-Phospho-alpha-D-ribose 1-diphosphate <=> Orotidine 5'-phosphate. Orotidine 5'-phosphate + Diphosphate <=> Orotate + 5-Phospho-alpha-D-ribose 1-diphosphate (R01870, EC 2.4.2.10). Catalysed by orotate phosphoribosyltransferase: pyrE (LQF10_16775).
Step 6: Orotidine 5'-phosphate <=> UMP. Orotidine 5'-phosphate <=> UMP + CO2 (R00965, EC 4.1.1.23). Catalysed by orotidine-5'-phosphate decarboxylase: pyrF (LQF10_09495).

Leucine degradation, leucine => acetoacetate + acetyl-CoA (module M00036, partly present)
Step 1: L-Leucine <=> 4-Methyl-2-oxopentanoate. L-Leucine + 2-Oxoglutarate <=> 4-Methyl-2-oxopentanoate + L-Glutamate (R01090, EC 2.6.1.42). Catalysed by branched-chain amino acid aminotransferase: LQF10_06495.
Step 2: 4-Methyl-2-oxopentanoate + Enzyme N6-(lipoyl)lysine => [Dihydrolipoyllysine-residue (2-methylpropanoyl)transferase] S-(3-methylbutanoyl)dihydrolipoyllysine. 4-Methyl-2-oxopentanoate + Thiamin diphosphate <=> 3-Methyl-1-hydroxybutyl-ThPP + CO2 (R07601, EC 1.2.4.4). Catalysed by 2-oxoisovalerate dehydrogenase E1 component subunit alpha: pdhA (LQF10_17970); 2-oxoisovalerate dehydrogenase E1 component subunit beta: LQF10_17965. Then: 3-Methyl-1-hydroxybutyl-ThPP + Enzyme N6-(lipoyl)lysine <=> [Dihydrolipoyllysine-residue (2-methylpropanoyl)transferase] S-(3-methylbutanoyl)dihydrolipoyllysine + Thiamin diphosphate (R07602, EC 1.2.4.4). Catalysed by 2-oxoisovalerate dehydrogenase E1 component subunit alpha: pdhA; 2-oxoisovalerate dehydrogenase E1 component subunit beta: LQF10_17965.
Step 3: [Dihydrolipoyllysine-residue (2-methylpropanoyl)transferase] S-(3-methylbutanoyl)dihydrolipoyllysine <=> 3-Methylbutanoyl-CoA + Enzyme N6-(dihydrolipoyl)lysine. 3-Methylbutanoyl-CoA + Enzyme N6-(dihydrolipoyl)lysine <=> CoA + [Dihydrolipoyllysine-residue (2-methylpropanoyl)transferase] S-(3-methylbutanoyl)dihydrolipoyllysine (R04097, EC 2.3.1.168). Catalysed by 2-oxoisovalerate dehydrogenase E2 component (dihydrolipoyl transacylase): LQF10_17960.
Step 4: Enzyme N6-(dihydrolipoyl)lysine <=> Enzyme N6-(lipoyl)lysine. Reaction R07618 (lpdA), as in step 6 of module M00009.
Step 5: From the product of step 3: 3-Methylbutanoyl-CoA <=> 3-Methylcrotonyl-CoA. Reaction R04095. No gene is listed for this step.
Step 6: 3-Methylcrotonyl-CoA <=> 3-Methylglutaconyl-CoA. ATP + 3-Methylcrotonyl-CoA + HCO3- <=> ADP + Orthophosphate + 3-Methylglutaconyl-CoA (R04138, EC 6.4.1.4). Catalysed by 3-methylcrotonyl-CoA carboxylase alpha subunit: LQF10_12380; 3-methylcrotonyl-CoA carboxylase beta subunit: LQF10_12385.
Step 7: 3-Methylglutaconyl-CoA <=> (S)-3-Hydroxy-3-methylglutaryl-CoA. Reaction R02085. No gene is listed for this step.
Step 8: (S)-3-Hydroxy-3-methylglutaryl-CoA <=> Acetoacetate. Reaction R01360. No gene is listed for this step.

Trehalose biosynthesis, D-glucose-1P => trehalose (module M00565, partly present)
Step 1: D-Glucose 1-phosphate <=> ADP-glucose. ATP + D-Glucose 1-phosphate <=> Diphosphate + ADP-glucose (R00948, EC 2.7.7.27). Catalysed by glucose-1-phosphate adenylyltransferase: glgC (LQF10_11110).
Step 2: ADP-glucose <=> Amylose. Reaction R02421. No gene is listed for this step.
Step 3: Amylose <=> Starch (R02110, EC 2.4.1.18). Catalysed by 1,4-alpha-glucan branching enzyme: glgB (LQF10_06145).
Step 4: Starch <=> Maltodextrin. Starch + n H2O <=> (n+1) Maltodextrin (R11261, EC 3.2.1.68). Catalysed by isoamylase: glgX (LQF10_06180), glgX (LQF10_09795).
Step 5: Maltodextrin <=> 1-alpha-D-[(1->4)-alpha-D-Glucosyl](n-1)-alpha-D-glucopyranoside (R01824, EC 5.4.99.15). Catalysed by (1->4)-alpha-D-glucan 1-alpha-D-glucosylmutase: treY (LQF10_09800).
Step 6: 1-alpha-D-[(1->4)-alpha-D-Glucosyl](n-1)-alpha-D-glucopyranoside <=> alpha,alpha-Trehalose. 1-alpha-D-[(1->4)-alpha-D-Glucosyl](n-1)-alpha-D-glucopyranoside + H2O <=> alpha,alpha-Trehalose + Maltodextrin (R11256, EC 3.2.1.141). Catalysed by maltooligosyltrehalose trehalohydrolase: treZ (LQF10_09805).

Pyrimidine deoxyribonucleotide biosynthesis, UDP => dTTP (module M00938, partly present)
Step 1: UDP <=> dUDP. Reaction R02018 (nrdE, nrdF), as in step 7 of module M00053.
Step 2: dUDP <=> dUTP. Reaction R02331 (ndk), as in step 8 of module M00053.
Step 3: dUTP <=> dUMP. dUTP + H2O <=> dUMP + Diphosphate (R02100, EC 3.6.1.23). Catalysed by dUTP diphosphatase: dut (LQF10_09915).
Step 4: dUMP <=> dTMP. dUMP + 5,10-Methylenetetrahydrofolate <=> Dihydrofolate + dTMP (R02101, EC 2.1.1.45). Catalysed by thymidylate synthase: LQF10_13970.
Step 5: dTMP <=> dTDP. Reaction R02094. No gene is listed for this step.
Step 6: dTDP <=> dTTP. ATP + dTDP <=> ADP + dTTP (R02093, EC 2.7.4.6). Catalysed by nucleoside-diphosphate kinase: ndk.

Ascorbate biosynthesis, animals, glucose-1P => ascorbate (module M00129, partly present)
Step 1: D-Glucose 1-phosphate <=> UDP-glucose. Reaction R00289 (LQF10_04130), as in step 3 of module M00549.
Step 2: UDP-glucose <=> UDP-glucuronate. UDP-glucose + H2O + 2 NAD+ <=> UDP-glucuronate + 2 NADH + 2 H+ (R00286, EC 1.1.1.22). Catalysed by UDPglucose 6-dehydrogenase: LQF10_05565.
Step 3: UDP-glucuronate <=> beta-D-Glucuronoside. Reaction R01383. No gene is listed for this step.
Step 4: beta-D-Glucuronoside <=> D-Glucuronate. Reaction R01478. No gene is listed for this step.
Step 5: D-Glucuronate <=> L-Gulonate. L-Gulonate + NADP+ <=> D-Glucuronate + NADPH + H+ (R01481, EC 1.1.1.2). Catalysed by alcohol dehydrogenase (NADP+): LQF10_16360.
Step 6: L-Gulonate <=> L-Gulono-1,4-lactone. L-Gulono-1,4-lactone + H2O <=> L-Gulonate (R02933, EC 3.1.1.17). Catalysed by gluconolactonase: LQF10_02680.
Step 7: L-Gulono-1,4-lactone => Ascorbate. Reaction R03184 then R00647 or R10053. No gene is listed for this step.

Glucuronate degradation, glucuronate => pyruvate + glyceraldehyde-3P (module M00061, partly present)
Step 1: D-Glucuronate <=> D-Fructuronate (R01482, EC 5.3.1.12). Catalysed by glucuronate isomerase: uxaC (LQF10_10755).
Step 2: D-Fructuronate <=> D-Mannonate. D-Mannonate + NAD+ <=> D-Fructuronate + NADH + H+ (R02454, EC 1.1.1.57). Catalysed by fructuronate reductase: LQF10_10750.
Step 3: D-Mannonate <=> 2-Dehydro-3-deoxy-D-gluconate. Reaction R05606. No gene is listed for this step.
Step 4: 2-Dehydro-3-deoxy-D-gluconate <=> 2-Dehydro-3-deoxy-6-phospho-D-gluconate. ATP + 2-Dehydro-3-deoxy-D-gluconate <=> ADP + 2-Dehydro-3-deoxy-6-phospho-D-gluconate (R01541, EC 2.7.1.45). Catalysed by 2-dehydro-3-deoxygluconokinase: LQF10_07050.
Step 5: 2-Dehydro-3-deoxy-6-phospho-D-gluconate <=> Pyruvate + D-Glyceraldehyde 3-phosphate. 2-Dehydro-3-deoxy-6-phospho-D-gluconate <=> D-Glyceraldehyde 3-phosphate + Pyruvate (R05605, EC 4.1.2.14). Catalysed by 2-dehydro-3-deoxyphosphogluconate aldolase / (4S)-4-hydroxy-2-oxoglutarate aldolase: eda (LQF10_07055).

Fatty acid biosynthesis, initiation (module M00082, partly present)
Step 1: Acetyl-CoA <=> Malonyl-CoA. ATP + Acetyl-CoA + HCO3- <=> ADP + Orthophosphate + Malonyl-CoA (R00742, EC 6.4.1.2). Catalysed by acetyl-CoA/propionyl-CoA/long-chain acyl-CoA carboxylase, biotin carboxylase, biotin carboxyl carrier protein: LQF10_05210.
Step 2: Malonyl-CoA <=> Malonyl-[acyl-carrier protein]. Malonyl-CoA + Acyl-carrier protein <=> CoA + Malonyl-[acyl-carrier protein] (R01626, EC 2.3.1.39). Catalysed by [acyl-carrier-protein] S-malonyltransferase: LQF10_10420.
Step 3: From the substrate of step 1: Acetyl-CoA <=> Acetyl-[acyl-carrier protein]. Reaction R01624. No gene is listed for this step.
Step 4: Acetyl-[acyl-carrier protein] + Malonyl-[acyl-carrier protein] <=> Acetoacetyl-[acp]. Acetyl-[acyl-carrier protein] + Malonyl-[acyl-carrier protein] <=> Acetoacetyl-[acp] + CO2 + Acyl-carrier protein (R04355, EC 2.3.1.179). Catalysed by 3-oxoacyl-[acyl-carrier-protein] synthase II: LQF10_10435.
* Alternative to steps 3-4: Acetyl-CoA + Malonyl-[acyl-carrier protein] <=> Acetoacetyl-[acp]. Acetyl-CoA + Malonyl-[acyl-carrier protein] <=> Acetoacetyl-[acp] + CoA + CO2 (R10707, EC 2.3.1.180). Catalysed by 3-oxoacyl-[acyl-carrier-protein] synthase III: LQF10_10425, LQF10_17020.

Molybdenum cofactor biosynthesis, GTP => molybdenum cofactor (module M00880, partly present)
Step 1: GTP <=> (8S)-3',8-Cyclo-7,8-dihydroguanosine 5'-triphosphate. GTP + S-Adenosyl-L-methionine + Reduced acceptor <=> (8S)-3',8-Cyclo-7,8-dihydroguanosine 5'-triphosphate + 5'-Deoxyadenosine + L-Methionine + Acceptor (R09394, EC 4.1.99.22). Catalysed by GTP 3',8-cyclase: moaA (LQF10_03710).
Step 2: (8S)-3',8-Cyclo-7,8-dihydroguanosine 5'-triphosphate <=> Precursor Z. (8S)-3',8-Cyclo-7,8-dihydroguanosine 5'-triphosphate + H2O <=> Precursor Z + Diphosphate (R11372, EC 4.6.1.17). Catalysed by cyclic pyranopterin monophosphate synthase: moaC (LQF10_03745).
Step 3: Precursor Z <=> Molybdopterin. Precursor Z + 2 Thiocarboxy-[sulfur-carrier protein] <=> Molybdopterin + 2 Sulfur-carrier protein (R09395, EC 2.8.1.12). Catalysed by molybdopterin synthase catalytic subunit: LQF10_03705.
Step 4: Molybdopterin <=> Adenylated molybdopterin. Reaction R09726. No gene is listed for this step.
Step 5: Adenylated molybdopterin <=> Molybdoenzyme molybdenum cofactor. Adenylated molybdopterin + Molybdate <=> Molybdoenzyme molybdenum cofactor + AMP + H2O (R09735, EC 2.10.1.1). Catalysed by molybdopterin molybdotransferase: LQF10_03750, LQF10_04135.

Proline metabolism (module M00972, partly present)
Step 1: L-Ornithine <=> L-Glutamate 5-semialdehyde. L-Ornithine + 2-Oxoglutarate <=> L-Glutamate 5-semialdehyde + L-Glutamate (R00667, EC 2.6.1.13). Catalysed by ornithine--oxo-acid transaminase: rocD (LQF10_04080).
Step 2: L-Glutamate 5-semialdehyde <=> (S)-1-Pyrroline-5-carboxylate. L-Glutamate 5-semialdehyde <=> (S)-1-Pyrroline-5-carboxylate + H2O (R03314). Non-enzymatic.
Step 3: (S)-1-Pyrroline-5-carboxylate <=> L-Proline. L-Proline + NAD+ <=> (S)-1-Pyrroline-5-carboxylate + NADH + H+ (R01248, EC 1.5.1.2). Catalysed by pyrroline-5-carboxylate reductase: proC. Alternatively: Reaction R01251 (proC), as in step 4 of module M00015.
Step 4: L-Proline <=> (S)-1-Pyrroline-5-carboxylate. Reaction R01253 (LQF10_13950, LQF10_18410), as in step 1 of module M00970.

Adenine ribonucleotide degradation, AMP => Urate (module M00958, partly present)
Step 1: AMP <=> IMP. Reaction R00181. No gene is listed for this step.
Step 2: IMP <=> Inosine. IMP + H2O <=> Inosine + Orthophosphate (R01126, EC 3.1.3.5). Catalysed by 5'-nucleotidase: LQF10_16765; 5'/3'-nucleotidase: LQF10_16295.
Step 3: From the substrate of step 1: AMP <=> Adenosine. AMP + H2O <=> Adenosine + Orthophosphate (R00183, EC 3.1.3.5). Catalysed by 5'-nucleotidase: LQF10_16765; 5'/3'-nucleotidase: LQF10_16295.
Step 4: Adenosine <=> Inosine. Adenosine + H2O <=> Inosine + Ammonia (R01560, EC 3.5.4.4). Catalysed by adenosine deaminase: LQF10_14320, LQF10_15285; purine-nucleoside/S-methyl-5'-thioadenosine phosphorylase / adenosine deaminase: LQF10_11600.
Step 5: Inosine <=> Hypoxanthine. Inosine + Orthophosphate <=> Hypoxanthine + alpha-D-Ribose 1-phosphate (R01863, EC 2.4.2.1). Catalysed by purine-nucleoside phosphorylase: LQF10_14225; purine-nucleoside/S-methyl-5'-thioadenosine phosphorylase / adenosine deaminase: LQF10_11600.
Step 6: Hypoxanthine <=> Xanthine. Reaction R01768 or R01769. No gene is listed for this step.
Step 7: Xanthine <=> Urate. Reaction R02103 or R02107. No gene is listed for this step.

Phenylalanine biosynthesis, chorismate => phenylpyruvate => phenylalanine (module M00024, partly present)
Step 1: Chorismate <=> Prephenate (R01715, EC 5.4.99.5). Catalysed by chorismate mutase: LQF10_12555.
Step 2: Prephenate <=> Phenylpyruvate. Prephenate <=> Phenylpyruvate + H2O + CO2 (R01373, EC 4.2.1.51). Catalysed by prephenate dehydratase: LQF10_12245.
Step 3: Phenylpyruvate <=> L-Phenylalanine. L-Phenylalanine + 2-Oxoglutarate <=> Phenylpyruvate + L-Glutamate (R00694, EC 2.6.1.9). Catalysed by histidinol-phosphate aminotransferase: LQF10_11540.

Tyrosine biosynthesis, chorismate => HPP => tyrosine (module M00025, partly present)
Step 1: Chorismate <=> Prephenate. Reaction R01715 (LQF10_12555), as in step 1 of module M00024.
Step 2: Prephenate <=> 3-(4-Hydroxyphenyl)pyruvate. Prephenate + NAD+ <=> 3-(4-Hydroxyphenyl)pyruvate + CO2 + NADH + H+ (R01728, EC 1.3.1.12). Catalysed by prephenate dehydrogenase: LQF10_08700.
Step 3: 3-(4-Hydroxyphenyl)pyruvate <=> L-Tyrosine. L-Tyrosine + 2-Oxoglutarate <=> 3-(4-Hydroxyphenyl)pyruvate + L-Glutamate (R00734, EC 2.6.1.9). Catalysed by histidinol-phosphate aminotransferase: LQF10_11540.

GABA (gamma-Aminobutyrate) shunt (module M00027, partly present)
Step 1: L-Glutamate <=> 4-Aminobutanoate. Reaction R00261. No gene is listed for this step.
Step 2: 4-Aminobutanoate <=> Succinate semialdehyde. 4-Aminobutanoate + 2-Oxoglutarate <=> Succinate semialdehyde + L-Glutamate (R01648, EC 2.6.1.19). Catalysed by 4-aminobutyrate aminotransferase: LQF10_05250.
Step 3: Succinate semialdehyde <=> Succinate. Succinate semialdehyde + NAD+ + H2O <=> Succinate + NADH + H+ (R00713, EC 1.2.1.16). Catalysed by succinate-semialdehyde dehydrogenase / glutarate-semialdehyde dehydrogenase: LQF10_05245. Alternatively: Succinate semialdehyde + NADP+ + H2O <=> Succinate + NADPH + H+ (R00714, EC 1.2.1.16, 1.2.1.79). Catalysed by succinate-semialdehyde dehydrogenase / glutarate-semialdehyde dehydrogenase: LQF10_05245.

C1-unit interconversion, prokaryotes (module M00140, partly present)
Step 1: Tetrahydrofolate <=> 5,10-Methylenetetrahydrofolate. 5,10-Methylenetetrahydrofolate + Glycine + H2O <=> Tetrahydrofolate + L-Serine (R00945, EC 2.1.2.1). Catalysed by glycine hydroxymethyltransferase: LQF10_14415.
Step 2: 5,10-Methylenetetrahydrofolate <=> 5,10-Methenyltetrahydrofolate. 5,10-Methylenetetrahydrofolate + NADP+ <=> 5,10-Methenyltetrahydrofolate + NADPH (R01220, EC 1.5.1.5). Catalysed by methylenetetrahydrofolate dehydrogenase (NADP+) / methenyltetrahydrofolate cyclohydrolase: LQF10_14410.
Step 3: 5,10-Methenyltetrahydrofolate <=> 10-Formyltetrahydrofolate. 5,10-Methenyltetrahydrofolate + H2O <=> 10-Formyltetrahydrofolate + H+ (R01655, EC 3.5.4.9). Catalysed by methylenetetrahydrofolate dehydrogenase (NADP+) / methenyltetrahydrofolate cyclohydrolase: LQF10_14410.
Step 4: 10-Formyltetrahydrofolate <=> Tetrahydrofolate. Reaction R00943. No gene is listed for this step.

Assimilatory sulfate reduction, sulfate => H2S (module M00176, partly present)
Step 1: Sulfate <=> Adenylyl sulfate. ATP + Sulfate <=> Diphosphate + Adenylyl sulfate (R00529, EC 2.7.7.4). Catalysed by sulfate adenylyltransferase subunit 1: LQF10_16140; sulfate adenylyltransferase subunit 2: cysD (LQF10_16135).
Step 2: Adenylyl sulfate <=> 3'-Phosphoadenylyl sulfate. Reaction R00509. No gene is listed for this step.
Step 3: 3'-Phosphoadenylyl sulfate <=> Sulfite. Thioredoxin + 3'-Phosphoadenylyl sulfate <=> Thioredoxin disulfide + Sulfite + Adenosine 3',5'-bisphosphate (R02021, EC 1.8.4.8). Catalysed by phosphoadenosine phosphosulfate reductase: LQF10_16130.
Step 4: Sulfite <=> Hydrogen sulfide. Hydrogen sulfide + 6 Oxidized ferredoxin + 3 H2O <=> Sulfite + 6 Reduced ferredoxin + 6 H+ (R00859, EC 1.8.7.1). Catalysed by sulfite reductase (ferredoxin): LQF10_16125.

Isoleucine biosynthesis, pyruvate => 2-oxobutanoate (module M00535, partly present)
Step 1: Pyruvate <=> (R)-2-Methylmalate. Reaction R07399. No gene is listed for this step.
Step 2: (R)-2-Methylmalate <=> 2-Methylmaleate. (R)-2-Methylmalate <=> 2-Methylmaleate + H2O (R03896, EC 4.2.1.35). Catalysed by 3-isopropylmalate/(R)-2-methylmalate dehydratase large subunit: leuC; 3-isopropylmalate/(R)-2-methylmalate dehydratase small subunit: leuD.
Step 3: 2-Methylmaleate <=> D-erythro-3-Methylmalate. 2-Methylmaleate + H2O <=> D-erythro-3-Methylmalate (R03898, EC 4.2.1.35). Catalysed by 3-isopropylmalate/(R)-2-methylmalate dehydratase large subunit: leuC; 3-isopropylmalate/(R)-2-methylmalate dehydratase small subunit: leuD.
Step 4: D-erythro-3-Methylmalate <=> 2-Oxobutanoate. 2-Oxobutanoate + CO2 + NADH + H+ <=> D-erythro-3-Methylmalate + NAD+ (R00994, EC 1.1.1.85). Catalysed by 3-isopropylmalate dehydrogenase: LQF10_06490.

Betaine degradation, bacteria, betaine => pyruvate (module M00975, partly present)
Step 1: Betaine <=> N,N-Dimethylglycine. Reaction R13016. No gene is listed for this step.
Step 2: N,N-Dimethylglycine <=> Sarcosine. Reaction R01564 or R01565 or R13028. No gene is listed for this step.
Step 3: Sarcosine <=> Glycine. Sarcosine + H2O + Oxygen <=> Glycine + Formaldehyde + Hydrogen peroxide (R00610, EC 1.5.3.1). Catalysed by sarcosine oxidase: solA (LQF10_17360).
Step 4: Glycine <=> L-Serine. Reaction R00945 (LQF10_14415), as in step 1 of module M00140.
Step 5: L-Serine <=> Pyruvate. L-Serine <=> Pyruvate + Ammonia (R00220, EC 4.3.1.17, 4.3.1.19). Catalysed by L-serine dehydratase: LQF10_01410; threonine dehydratase: ilvA (LQF10_14245).

UDP-ManNAc3NAcA biosynthesis, UDP-GlcNAc => UDP-ManNAc3NAcA (module M01035, partly present)
Step 1: UDP-N-acetyl-alpha-D-glucosamine <=> UDP-N-acetyl-2-amino-2-deoxy-D-glucuronate. UDP-N-acetyl-alpha-D-glucosamine + 2 NAD+ + H2O <=> UDP-N-acetyl-2-amino-2-deoxy-D-glucuronate + 2 NADH + 2 H+ (R00421, EC 1.1.1.136). Catalysed by UDP-N-acetyl-D-glucosamine dehydrogenase: LQF10_05540.
Step 2: UDP-N-acetyl-2-amino-2-deoxy-D-glucuronate <=> UDP-2-acetamido-2-deoxy-alpha-D-ribo-hex-3-uluronate. UDP-N-acetyl-2-amino-2-deoxy-D-glucuronate + NAD+ <=> UDP-2-acetamido-2-deoxy-alpha-D-ribo-hex-3-uluronate + NADH + H+ (R10140, EC 1.1.1.335). Catalysed by UDP-N-acetyl-2-amino-2-deoxyglucuronate dehydrogenase: LQF10_01950.
Step 3: UDP-2-acetamido-2-deoxy-alpha-D-ribo-hex-3-uluronate <=> UDP-2-acetamido-3-amino-2,3-dideoxy-alpha-D-glucuronate. Reaction R10141. No gene is listed for this step.
Step 4: UDP-2-acetamido-3-amino-2,3-dideoxy-alpha-D-glucuronate <=> UDP-2,3-diacetamido-2,3-dideoxy-alpha-D-glucuronate. Acetyl-CoA + UDP-2-acetamido-3-amino-2,3-dideoxy-alpha-D-glucuronate <=> CoA + UDP-2,3-diacetamido-2,3-dideoxy-alpha-D-glucuronate (R10100, EC 2.3.1.201). Catalysed by UDP-2-acetamido-3-amino-2,3-dideoxy-glucuronate N-acetyltransferase: LQF10_05365.
Step 5: UDP-2,3-diacetamido-2,3-dideoxy-alpha-D-glucuronate <=> UDP-2,3-diacetamido-2,3-dideoxy-alpha-D-mannuronate. Reaction R09600. No gene is listed for this step.

Methionine degradation (module M00035, partly present)
Step 1: L-Methionine <=> S-Adenosyl-L-methionine. Orthophosphate + Diphosphate + S-Adenosyl-L-methionine <=> ATP + L-Methionine + H2O (R00177, EC 2.5.1.6). Catalysed by S-adenosylmethionine synthetase: metK (LQF10_09470).
Step 2: S-Adenosyl-L-methionine <=> S-Adenosyl-L-homocysteine. Reaction R04858. No gene is listed for this step.
Step 3: S-Adenosyl-L-homocysteine <=> L-Homocysteine. S-Adenosyl-L-homocysteine + H2O <=> Adenosine + L-Homocysteine (R00192, EC 3.13.2.1). Catalysed by adenosylhomocysteinase: ahcY (LQF10_05585).
Step 4: L-Serine + L-Homocysteine <=> L-Cystathionine. Reaction R01290. No gene is listed for this step.

Assimilatory nitrate reduction, nitrate => ammonia (module M00531, partly present)
Step 1: Nitrate <=> Nitrite. Nitrite + Acceptor + H2O <=> Nitrate + Reduced acceptor (R00798, EC 1.7.99.-). Catalysed by assimilatory nitrate reductase electron transfer subunit: LQF10_12540; assimilatory nitrate reductase catalytic subunit: LQF10_12545.
Step 2: Nitrite <=> Ammonia. Ammonia + 3 NAD+ + 2 H2O <=> Nitrite + 3 NADH + 3 H+ (R00787, EC 1.7.1.15). Catalysed by nitrite reductase (NADH) large subunit: nirB (LQF10_12535); nitrite reductase (NADH) small subunit: nirD (LQF10_12530).

Glycogen degradation, glycogen => glucose-6P (module M00855, partly present)
Step 1: Starch <=> D-Glucose 1-phosphate. Starch + Orthophosphate <=> Amylose + D-Glucose 1-phosphate (R02111, EC 2.4.1.1). Catalysed by glycogen phosphorylase: glgP (LQF10_06160); 4-alpha-glucanotransferase: malQ (LQF10_12675).
Step 2: D-Glucose 1-phosphate <=> D-Glucose 6-phosphate (R08639, EC 5.4.2.2). Catalysed by phosphoglucomutase: pgm.

Guanine ribonucleotide degradation, GMP => Urate (module M00959, partly present)
Step 1: GMP <=> Guanosine. GMP + H2O <=> Guanosine + Orthophosphate (R01227, EC 3.1.3.5). Catalysed by 5'-nucleotidase: LQF10_16765; 5'/3'-nucleotidase: LQF10_16295.
Step 2: Guanosine <=> Guanine. Guanosine + Orthophosphate <=> Guanine + alpha-D-Ribose 1-phosphate (R02147, EC 2.4.2.1). Catalysed by purine-nucleoside phosphorylase: LQF10_14225; purine-nucleoside/S-methyl-5'-thioadenosine phosphorylase / adenosine deaminase: LQF10_11600.
Step 3: Guanine <=> Xanthine. Reaction R01676. No gene is listed for this step.
Step 4: Xanthine <=> Urate. Reaction R02103 or R02107. No gene is listed for this step.

Further reactions
* Acetoacetyl-[acp] <=> (3R)-3-Hydroxybutanoyl-[acyl-carrier protein]. (3R)-3-Hydroxybutanoyl-[acyl-carrier protein] + NADP+ <=> Acetoacetyl-[acp] + NADPH + H+ (R04533, EC 1.1.1.100). Catalysed by 3-oxoacyl-[acyl-carrier protein] reductase: LQF10_04185, LQF10_07500, LQF10_16580, LQF10_17545.
* Butyryl-[acp] + Malonyl-[acyl-carrier protein] <=> 3-Oxohexanoyl-[acp]. Butyryl-[acp] + Malonyl-[acyl-carrier protein] <=> 3-Oxohexanoyl-[acp] + CO2 + Acyl-carrier protein (R04952, EC 2.3.1.179). Catalysed by 3-oxoacyl-[acyl-carrier-protein] synthase II: LQF10_10435.
* 3-Oxohexanoyl-[acp] <=> (3R)-3-Hydroxyhexanoyl-[acyl-carrier protein]. (3R)-3-Hydroxyhexanoyl-[acyl-carrier protein] + NADP+ <=> 3-Oxohexanoyl-[acp] + NADPH + H+ (R04953, EC 1.1.1.100). Catalysed by 3-oxoacyl-[acyl-carrier protein] reductase: LQF10_04185, LQF10_07500, LQF10_16580, LQF10_17545.
* Hexanoyl-[acp] + Malonyl-[acyl-carrier protein] <=> 3-Oxooctanoyl-[acp]. Hexanoyl-[acp] + Malonyl-[acyl-carrier protein] <=> 3-Oxooctanoyl-[acp] + CO2 + Acyl-carrier protein (R04957, EC 2.3.1.179). Catalysed by 3-oxoacyl-[acyl-carrier-protein] synthase II: LQF10_10435.
* 3-Oxooctanoyl-[acp] <=> (3R)-3-Hydroxyoctanoyl-[acyl-carrier protein]. (3R)-3-Hydroxyoctanoyl-[acyl-carrier protein] + NADP+ <=> 3-Oxooctanoyl-[acp] + NADPH + H+ (R04536, EC 1.1.1.100). Catalysed by 3-oxoacyl-[acyl-carrier protein] reductase: LQF10_04185, LQF10_07500, LQF10_16580, LQF10_17545.
* Octanoyl-[acp] + Malonyl-[acyl-carrier protein] <=> 3-Oxodecanoyl-[acp]. Octanoyl-[acp] + Malonyl-[acyl-carrier protein] <=> 3-Oxodecanoyl-[acp] + CO2 + Acyl-carrier protein (R04960, EC 2.3.1.179). Catalysed by 3-oxoacyl-[acyl-carrier-protein] synthase II: LQF10_10435.
* 3-Oxodecanoyl-[acp] <=> (3R)-3-Hydroxydecanoyl-[acyl-carrier protein]. (3R)-3-Hydroxydecanoyl-[acyl-carrier protein] + NADP+ <=> 3-Oxodecanoyl-[acp] + NADPH (R04534, EC 1.1.1.100). Catalysed by 3-oxoacyl-[acyl-carrier protein] reductase: LQF10_04185, LQF10_07500, LQF10_16580, LQF10_17545.
* Decanoyl-[acp] + Malonyl-[acyl-carrier protein] <=> 3-Oxododecanoyl-[acp]. Decanoyl-[acp] + Malonyl-[acyl-carrier protein] <=> 3-Oxododecanoyl-[acp] + CO2 + Acyl-carrier protein (R04963, EC 2.3.1.179). Catalysed by 3-oxoacyl-[acyl-carrier-protein] synthase II: LQF10_10435.
* 3-Oxododecanoyl-[acp] <=> (3R)-3-Hydroxydodecanoyl-[acyl-carrier protein]. (3R)-3-Hydroxydodecanoyl-[acyl-carrier protein] + NADP+ <=> 3-Oxododecanoyl-[acp] + NADPH + H+ (R04964, EC 1.1.1.100). Catalysed by 3-oxoacyl-[acyl-carrier protein] reductase: LQF10_04185, LQF10_07500, LQF10_16580, LQF10_17545.
* Dodecanoyl-[acyl-carrier protein] + Malonyl-[acyl-carrier protein] <=> 3-Oxotetradecanoyl-[acp]. Dodecanoyl-[acyl-carrier protein] + Malonyl-[acyl-carrier protein] <=> 3-Oxotetradecanoyl-[acp] + CO2 + Acyl-carrier protein (R04726, EC 2.3.1.179). Catalysed by 3-oxoacyl-[acyl-carrier-protein] synthase II: LQF10_10435.
* 3-Oxotetradecanoyl-[acp] <=> (3R)-3-Hydroxytetradecanoyl-[acyl-carrier protein]. (3R)-3-Hydroxytetradecanoyl-[acyl-carrier protein] + NADP+ <=> 3-Oxotetradecanoyl-[acp] + NADPH + H+ (R04566, EC 1.1.1.100). Catalysed by 3-oxoacyl-[acyl-carrier protein] reductase: LQF10_04185, LQF10_07500, LQF10_16580, LQF10_17545.
* Tetradecanoyl-[acp] + Malonyl-[acyl-carrier protein] <=> 3-Oxohexadecanoyl-[acp]. Tetradecanoyl-[acp] + Malonyl-[acyl-carrier protein] <=> 3-Oxohexadecanoyl-[acp] + CO2 + Acyl-carrier protein (R04968, EC 2.3.1.179). Catalysed by 3-oxoacyl-[acyl-carrier-protein] synthase II: LQF10_10435.
* 3-Oxohexadecanoyl-[acp] <=> (3R)-3-Hydroxypalmitoyl-[acyl-carrier protein]. (3R)-3-Hydroxypalmitoyl-[acyl-carrier protein] + NADP+ <=> 3-Oxohexadecanoyl-[acp] + NADPH + H+ (R04543, EC 1.1.1.100). Catalysed by 3-oxoacyl-[acyl-carrier protein] reductase: LQF10_04185, LQF10_07500, LQF10_16580, LQF10_17545.
* Propanoyl-CoA <=> (S)-Methylmalonyl-CoA. ATP + Propanoyl-CoA + HCO3- <=> ADP + Orthophosphate + (S)-Methylmalonyl-CoA (R01859, EC 6.4.1.3). Catalysed by acetyl-CoA/propionyl-CoA/long-chain acyl-CoA carboxylase, biotin carboxylase, biotin carboxyl carrier protein: LQF10_05210; propionyl-CoA/long-chain acyl-CoA carboxylase carboxyl transferase subunit: LQF10_05235.
